# Naphthalene degradation - Citrobacter sp. CFNIH10
KEGG pathway cir00626
Organism: Citrobacter sp. CFNIH10 (Prokaryotes > Bacteria > Enterobacteria > Citrobacter)
The steps and any description are KEGG's general ones. This genome's genes are matched to them by orthology.
Class: Metabolism > Xenobiotics biodegradation and metabolism

Reactions:
  1-Hydroxymethylnaphthalene => 1-Naphthaldehyde. 1-Hydroxymethylnaphthalene + NAD+ <=> 1-Naphthaldehyde + NADH + H+ (R06917, EC 1.1.1.1). Catalysed by S-(hydroxymethyl)glutathione dehydrogenase / alcohol dehydrogenase: C2U53_22605; acetaldehyde dehydrogenase / alcohol dehydrogenase: C2U53_23305; alcohol dehydrogenase: C2U53_08815.
  (2-Naphthyl)methanol => 2-Naphthaldehyde. (2-Naphthyl)methanol + NAD+ <=> 2-Naphthaldehyde + NADH + H+ (R06927, EC 1.1.1.1). Catalysed by S-(hydroxymethyl)glutathione dehydrogenase / alcohol dehydrogenase: C2U53_22605; acetaldehyde dehydrogenase / alcohol dehydrogenase: C2U53_23305; alcohol dehydrogenase: C2U53_08815.
